Cardiolipin Biosynthesis CL(12:0/14:0/16:1(11Z)/20:1(11Z)) (SMP0005420, PW006218)

Organism: Saccharomyces cerevisiae
Category: Metabolic

Summary
The biosynthesis of cardiolipin (CL) begins in the endoplasmic reticulum. Glycerone phosphate interacts with an NADPH resulting in the release of NADP and glycerol 3-phosphate. Glycerol 3-phosphate reacts with glycerol-3-phosphate O-acyltransferase resulting in the release of 1-acyl-sn-glycerol 3-phosphate (lysophosphatidic acid or LysoPA). The resulting compound reacts with an acyl-CoA via lysophosphatidate acyltransferase, resulting in the release of a phosphatidic acid (PA or 1,2-diacyl-sn-glycerol 3-phosphate). Phosphatidic acid is transported to the mitochondrial outer membrane. Once in, it gets transported into the mitochondrial inner membrane. The phosphatidic acid reacts with cytidine triphosphate through a phosphatidate cytidyltransferase resulting in the release of a CDP-diacylglycerol (CDP-DG). The resulting compound reacts with a glycerol 3-phosphate through a CDP-diacylglycerol-glycerol-3-phosphate 3-phosphatidyltransferase resulting in the release of cytidine monophosphate and phosphatidylglycerophosphate (PGP). PGP reacts with phosphatidylglycerophosphatase GEP4 resulting in the release of phosphatidylglycerol (PG). PG reacts with a CDP-DG through a cardiolipin synthase resulting in the release of CL and cytidine monophosphate. Cardiolipin remodelling begins with the removal of an acyl chain to form 1-monolysocardiolipin (1-MLCL) via the lipase Cld1p. This is followed by the enzyme Taz1p transferring an acyl chain from a phospholipid (e.g. phosphatidylcholine) to reform cardiolipin.

Steps
1. Hydrogen Ion + Glycerone phosphate + NADPH => NADP + Glycerol 3-phosphate
2. (2E)-Hexadecenoyl-CoA + Glycerol 3-phosphate => Coenzyme A + 1-palmitoylglycerol 3-phosphate; catalysed by Glycerol-3-phosphate O-acyltransferase (GPT2, SCT1)
3. Palmityl-CoA + 1-palmitoylglycerol 3-phosphate => Coenzyme A + PA(12:0/14:0); catalysed by oleoyl-CoA: lysophosphatidate acyltransferase (LOA1, ALE1, TGL4, SLC1, TGL5)
4. Transport: PA(12:0/14:0) [Mitochondrial Outer Membrane] => PA(12:0/14:0) [Inner Membrane]; transporter: Ups1/Mdm35p heterodimer (UPS1, MDM35)
5. Transport: PA(12:0/14:0) [Endoplasmic Reticulum] => PA(12:0/14:0) [Mitochondrial Outer Membrane]; transporter: ERMES COMPLEX (MMM1, MDM12, MDM10, MDM34)
6. Cytidine triphosphate + Hydrogen Ion + PA(12:0/14:0) => CDP-DG(12:0/14:0) + Pyrophosphate; catalysed by Phosphatidate cytidylyltransferase (CDS1, TAM41); EC 2.7.7.41
7. CDP-DG(12:0/14:0) + Glycerol 3-phosphate => Cytidine monophosphate + PGP(16:0/16:0) + Hydrogen Ion; catalysed by CDP-diacylglycerol--glycerol-3-phosphate 3-phosphatidyltransferase (PGS1); EC 2.7.8.5
8. Water + PGP(16:0/16:0) => PG(16:0/16:0) + Phosphate; catalysed by Phosphatidylglycerophosphatase GEP4, mitochondrial (GEP4); EC 3.1.3.27
9. PG(16:0/16:0) + CDP-DG(16:1(11Z)/20:1(11Z)) => Cytidine monophosphate + Hydrogen Ion + CL(12:0/14:0/16:1(11Z)/20:1(11Z)); catalysed by Cardiolipin synthase (CMP-forming) (CRD1); EC 2.7.8.41
10. CL(12:0/14:0/16:1(11Z)/20:1(11Z)) => CL(12:0/14:0/16:1(11Z)/20:1(11Z)) (the change is not specified)
11. CL(12:0/14:0/16:1(11Z)/20:1(11Z)) => 1-MLCL(0:0/16:0/16:0/16:0); catalysed by lipase Cldp1 (CENPK1137D_3078)
12. 1-MLCL(0:0/16:0/16:0/16:0) => 2-MLCL(16:0/16:0/16:0/0:0)
13. 2-MLCL(16:0/16:0/16:0/0:0) => 2-MLCL(16:0/16:0/16:0/0:0) (the change is not specified)
14. 2-MLCL(16:0/16:0/16:0/0:0) => CL(12:0/14:0/16:1(11Z)/20:1(11Z)); catalysed by transacylase Taz1p (CENPK1137D_1833)

Proteins
Glycerol-3-phosphate O-acyltransferase 2 (GPT2, P36148); Glycerol-3-phosphate O-acyltransferase 1 (SCT1, P32784); acyl-CoA:lyso-phospholipid acyltransferase (ALE1, Q08548); Probable 1-acyl-sn-glycerol-3-phosphate acyltransferase (SLC1, P33333); Lipase 4 (TGL4, P36165); Lysophosphatidic acid:oleoyl-CoA acyltransferase 1 (LOA1, Q06508); Lipase 5 (TGL5, Q12043); CDP-diacylglycerol--glycerol-3-phosphate 3-phosphatidyltransferase (PGS1, P25578); Phosphatidate cytidylyltransferase, mitochondrial (TAM41, P53230); Phosphatidylglycerophosphatase GEP4, mitochondrial (GEP4, P38812); Protein UPS1, mitochondrial (UPS1, Q05776); Mitochondrial distribution and morphology protein 34 (MDM34, P53083); Phosphatidate cytidylyltransferase (CDS1, P38221); Mitochondrial distribution and morphology protein 35 (MDM35, O60200); Maintenance of mitochondrial morphology protein 1 (MMM1, P41800); Mitochondrial distribution and morphology protein 10 (MDM10, P18409); Mitochondrial distribution and morphology protein 12 (MDM12, Q92328); Cardiolipin synthase (CMP-forming) (CRD1, Q07560); lipase Cldp1 (CENPK1137D_3078, N1P9W4); transacylase Taz1p (CENPK1137D_1833, N1NWI7)

Metabolites
(2E)-Hexadecenoyl-CoA; 1-MLCL(0:0/16:0/16:0/16:0); 1-palmitoylglycerol 3-phosphate; 2-MLCL(16:0/16:0/16:0/0:0); CDP-DG(12:0/14:0); CDP-DG(16:1(11Z)/20:1(11Z)); CL(12:0/14:0/16:1(11Z)/20:1(11Z)); Coenzyme A; Cytidine monophosphate; Cytidine triphosphate; Glycerol 3-phosphate; Glycerone phosphate; Hydrogen Ion; NADP; NADPH; PA(12:0/14:0); PG(16:0/16:0); PGP(16:0/16:0); Palmityl-CoA; Phosphate; Pyrophosphate; Water